One subsystem of Model Exported from COBRA Toolbox (hongzhonglu/yeast_GEM_multi_omics_analysis), a genome-scale metabolic model of Saccharomyces cerevisiae S288C: 19 reactions and 21 genes.

reaction | equation | compartment | EC | gene rule | PMID
5'-methylthioadenosine phosphorylase | 5'-S-methyl-5'-thioadenosine + phosphate → adenine + S-methyl-5-thio-alpha-D-ribose 1-phosphate | cytoplasm | - | MEU1 [YLR017W] | -
5-methylthioribose-1-phosphate isomerase | S-methyl-5-thio-alpha-D-ribose 1-phosphate ⇌ S-methyl-5-thio-D-ribulose 1-phosphate | cytoplasm | - | MRI1 [YPR118W] | -
5-methylthio-5-deoxy-D-ribulose 1-phosphate dehydratase | S-methyl-5-thio-D-ribulose 1-phosphate → 5-(methylsulfanyl)-2,3-dioxopentyl phosphate + H2O | cytoplasm | - | MDE1 [YJR024C] | -
2,3-diketo-5-methylthio-1-phosphopentane degradation reaction | 5-(methylsulfanyl)-2,3-dioxopentyl phosphate + 3 H2O → 4-methylthio-2-oxobutanoate + formate + 6 H+ + phosphate | cytoplasm | - | UTR4 [YEL038W] and ADI1 [YMR009W] | -
2-keto-4-methylthiobutyrate transamination | 4-methylthio-2-oxobutanoate + L-glutamate → 2-oxoglutarate + L-methionine | cytoplasm | - | BAT1 [YHR208W] or BAT2 [YJR148W] or ARO8 [YGL202W] or ARO9 [YHR137W] | -
2-aminobutanoate:2-oxoglutarate aminotransferase | 2-oxobutanoate + L-glutamate ⇌ 2-oxoglutarate + 2-aminobutanoate | cytoplasm | - | - | -
methionine adenosyltransferase | ATP + H2O + L-methionine → diphosphate + phosphate + S-adenosyl-L-methionine | cytoplasm | - | SAM2 [YDR502C] or SAM1 [YLR180W] | -
N-Acyl-Aliphatic-L-Amino Acid Amidohydrolase | H2O + N(alpha)-acetyl-L-methionine ⇌ acetate + L-methionine | cytoplasm | - | - | -
adenosylhomocysteinase | H2O + S-adenosyl-L-homocysteine → adenosine + L-homocysteine | cytoplasm | - | SAH1 [YER043C] | -
methionine synthase | 5-methyltetrahydrofolate + L-homocysteine → L-methionine + THF | cytoplasm | - | MET6 [YER091C] | -
O4-succinyl-L-homoserine:hydrogen sulfide S-(3-amino-3-carboxypropyl)transferase; O-succinyl-L-homoserine succinate-lyase (adding hydrogen sulfide) | hydrogen sulfide + O-succinyl-L-homoserine ⇌ L-homocysteine + succinate | cytoplasm | - | STR2 [YJR130C] or HSU1 [YLL058W] or YML082W | -
O-succinylhomoserine lyase (L-cysteine) | L-cysteine + O-succinyl-L-homoserine ⇌ H+ + L-cystathionine + succinate | cytoplasm | - | HSU1 [YLL058W] or YML082W or CYS3 [YAL012W] | -
O3-acetyl-L-serine:hydrogen-sulfide 2-amino-2-carboxyethyltransferase; O3-acetyl-L-serine acetate-lyase (adding hydrogen sulfide) | O-acetyl-L-serine + hydrogen sulfide ⇌ acetate + L-cysteine | cytoplasm | - | MCY1 [YGR012W] | -
Iron sulfur cluster assembly protein 2, mitochondrial (Iron sulfur cluster scaffold protein 2) | S-sulfanyl-[L-cysteine desulfurase] + [disordered-form [Fe-S] cluster scaffold protein] → S-sulfanyl-[cysteine desulfurase]-[disordered-form scaffold protein] complex | cytoplasm | - | ISU2 [YOR226C] or ISU1 [YPL135W] | -
3-Sulfino-L-alanine 4-carboxy-lyase | H2O + 3-sulfino-L-alanine → H+ + L-alanine + sulphite | cytoplasm | - | - | -
Amino-Acid N-Acetyltransferase | CoA + H+ + N-acetyl-L-cysteine ⇌ acetyl-CoA + L-cysteine | cytoplasm | - | - | -
homoserine O-trans-acetylase | acetyl-CoA + L-homoserine → CoA + O-acetyl-L-homoserine | cytoplasm | - | MET2 [YNL277W] | -
cystathionine gamma-synthase | L-cysteine + O-acetyl-L-homoserine → acetate + H+ + L-cystathionine | cytoplasm | - | STR2 [YJR130C] | -
L-cysteate bisulfite-lyase (deaminating) | H2O + L-cysteate → ammonium + H+ + pyruvate + sulphite | cytoplasm | - | - | -

Genes: UTR4, ADI1, BAT1, BAT2, ARO8, ARO9, MEU1, MDE1, MRI1, SAH1, STR2, MET2, SAM2, SAM1, MET6, HSU1, YML082W, CYS3, MCY1, ISU2, ISU1

Subsystem: Cysteine and methionine metabolism